Pentose phosphate pathway in Limosilactobacillus reuteri
Subsystem of Lreu_refined (Lactobacillus_reuteri_MM41A_GEM), a genome-scale metabolic model of Limosilactobacillus reuteri. It holds 7 reactions and 8 genes.
The model file names no subsystems; reactions are grouped by the subsystem or pathway that their identifiers have in BiGG, VMH, KEGG or MetaCyc, so a group may be only a fragment of its pathway.

reaction | equation | compartment | EC | gene rule | PMID
Glucose 6-phosphate dehydrogenase | D-Glucose 6-phosphate + NADP+ <-> 6-phospho-D-glucono-1,5-lactone + H+ + NADPH | cytosol | 1.1.1.363, 1.1.1.49 | MBLCLPDI_01921 | -
6-phosphogluconolactonase | 6-phospho-D-glucono-1,5-lactone + H2O -> 6-Phospho-D-gluconate + H+ | cytosol | 3.1.1.31 | MBLCLPDI_00660 | -
Phosphogluconate dehydrogenase | 6-Phospho-D-gluconate + NADP+ -> CO2 + NADPH + D-Ribulose 5-phosphate | cytosol | 1.1.1.351, 1.1.1.44 | (MBLCLPDI_01922 or MBLCLPDI_01922) or (MBLCLPDI_01922 or MBLCLPDI_01922) | -
Ribulose 5-phosphate 3-epimerase | D-Ribulose 5-phosphate <-> D-Xylulose 5-phosphate | cytosol | 5.1.3.1 | MBLCLPDI_01299 or MBLCLPDI_01299 | -
phosphoketolase | Phosphate + D-Xylulose 5-phosphate <-> Acetyl phosphate + Glyceraldehyde 3-phosphate + H2O | cytosol | - | MBLCLPDI_01842 and MBLCLPDI_01842 | -
Ribose-5-phosphate isomerase | Alpha-D-Ribose 5-phosphate <-> D-Ribulose 5-phosphate | cytosol | 5.3.1.6 | ((MBLCLPDI_00325 or check_rea_notes_for_genes_missing) or (MBLCLPDI_00325 or check_rea_notes_for_genes_missing)) or (MBLCLPDI_00325 or MBLCLPDI_00325) | -
Glucose 6 phosphate isomerase | D-Glucose 6-phosphate <-> Beta D glucose 6 phosphate | cytosol | 5.1.3.15, 5.3.1.9 | MBLCLPDI_00462 | -